One subsystem of 140.38 (emmamglass/ProbioticsAndWomensHealth), a genome-scale metabolic model of Borrelia hermsii: 6 reactions and 7 genes.
The model file names no subsystems; reactions are grouped by the subsystem or pathway that their identifiers have in BiGG, VMH, KEGG or MetaCyc, so a group may be only a fragment of its pathway.
Gene identifiers with a prefix, such as hmo:HM1_1592, appear to be sequence matches in KEGG and can belong to other species.

reaction | equation | compartment | EC | gene rule | PMID
Udp-N-Acetylmuramoyl-L-Alanyl-D-Glutamyl-L-Lysine:Alanyl-D-Alanine Ligase (Adp-Forming) | UDP-N-acetylmuramoyl-L-alanyl-D-glutamyl-L-lysine + ATP + Ala-Ala <-> UDP-N-acetylmuramoyl-L-alanyl-D-glutamyl-L-lysyl-D-alanyl-D-alanine + ADP + Phosphate + H+ | cytosol | 6.3.2.10 | hmo:HM1_1592 or bhi:L283_01505 or halk:CUU95_12670 or net:Neut_0908 | -
Undecaprenyl-diphosphate phosphohydrolase | Bactoprenyl diphosphate + H2O -> Phosphate + 2 H+ + Undecaprenylphosphate | cytosol | 3.6.1.27 | bhi:L283_01275 | -
Udpmurac(Oyl-L-Ala-D-Gamma-Glu-L-Lys-D-Ala-D-Ala):Undecaprenyl-Phosphate Phospho-N-Acetylmuramoyl-Pentapeptide-Transferase | Undecaprenylphosphate + UDPMurAc(oyl-L-Ala-D-gamma-Glu-L-Lys-D-Ala-D-Ala) <-> MurAc(oyl-L-Ala-D-gamma-Glu-L-Lys-D-Ala-D-Ala)-diphospho- undecaprenol + UMP | cytosol | 2.7.8.13 | bhr:BH0303 | -
Udp-N-Acetylmuramoyl-L-Alanyl-Gamma-D-Glutamyl-Meso-2,6-Diaminopimeloyl-D-Alanyl-D-Alanine:Undecaprenyl-Phosphate Phospho-N-Acetylmuramoyl-Pentapeptide-Transferase | Undecaprenylphosphate + UDP-N-acetylmuramoyl-L-alanyl-D-glutamyl-6-carboxy-L-lysyl-D-alanyl- D-alanine <-> Undecaprenyl-diphospho-N-acetylmuramoyl-L-alanyl-D-glutamyl-meso-2-6-diaminopimeloyl-D-alanyl-D-alanine + UMP | cytosol | 2.7.8.13 | bhr:BH0303 | -
Udp-N-Acetyl-D-Glucosamine:Undecaprenyl-Diphospho-N-Acetylmuramoyl-L-Alanyl-Gamma-D-Glutamyl-Meso-2,6-Diaminopimeloyl-D-Alanyl-D-Alanine 4-Beta-N-Acetylglucosaminlytransferase | Undecaprenyl-diphospho-N-acetylmuramoyl-L-alanyl-D-glutamyl-meso-2-6-diaminopimeloyl-D-alanyl-D-alanine + UDP-N-acetylglucosamine <-> Undecaprenyl-diphospho-N-acetylmuramoyl--N-acetylglucosamine-L-ala-D-glu-meso-2-6-diaminopimeloyl-D-ala-D-ala + UDP | cytosol | 2.4.1.227 | bhr:BH0767 | -
Udp-N-Acetyl-D-Glucosamine:N-Acetyl-Alpha-D-Muramyl(Oyl-L-Ala-Gamma-D-Glu-L-Lys-D-Ala-D-Ala)-Diphosphoundecaprenol 4-Beta-N-Acetylglucosaminlytransferase | UDP-N-acetylglucosamine + MurAc(oyl-L-Ala-D-gamma-Glu-L-Lys-D-Ala-D-Ala)-diphospho- undecaprenol <-> Undecaprenyl-diphospho-N-acetylmuramoyl-(N-acetylglucosamine)-L-alanyl-gamma-D-glutamyl-L-lysyl-D-alanyl-D-alanine + UDP | cytosol | 2.4.1.227 | bhr:BH0767 | -

Subsystem: Peptidoglycan biosynthesis